Pentose and glucuronate interconversions in Veillonella atypica ACS-049-V-Sch6
Subsystem of AGORA 1.03 Veillonella atypica ACS-049-V-Sch6, a genome-scale metabolic model of Veillonella atypica ACS-049-V-Sch6. It holds 6 reactions and 6 genes.

1. arabinose-5-phosphate isomerase, EC 5.3.1.13
   D-ribulose 5-phosphate(2-) <=> D-Arabinose 5-phosphate  (cytosol)
   Genes: g.3463.peg.1752

2. L-arabinitol:NADP oxidoreductase
   L-arabinitol + NADP+ <=> L-arabinose + H+ + NADPH  (cytosol)
   Genes: g.3463.peg.405

3. lacaldehyde reductase (R-propane-1,2-diol forming), EC 1.1.1.77
   H+ + (R)-lactaldehyde + NADH <=> (R)-propane-1,2-diol + NAD+  (cytosol)
   Genes: g.3463.peg.189

4. L-ribulose-5-phosphate 3-epimerase
   L-Ribulose 5-phosphate <=> L-Xylulose 5-phosphate  (cytosol)
   Genes: 866776.4.peg.1704

5. UDPglucoseNAD+ oxidoreductase
   H2O + 2 NAD+ + UDPglucose <=> 3 H+ + 2 NADH + UDP-D-glucuronate  (cytosol)
   Genes: g.3463.peg.1127

6. xylose isomerase, EC 5.3.1.5
   aldehydo-D-xylose <=> D-xylulose  (cytosol)
   Genes: g.3463.peg.1657